One subsystem of Generated by homology with MetaCyc database (JunGeng/Microbiota-D3), a genome-scale metabolic model of an organism or community that the file does not name: 4 reactions and 3 genes.

1. fumarase;fumarate hydratase;fumarase C;fumarase A;fumarase B, EC 4.2.1.2
   (S)-malate <=> fumarate + H2O  (system)
   Genes: WP_005354579.1

2. citrate hydro-lyase;citrate dehydratase;citrate hydro-lyase (cis-aconitate-forming);aconitase;aconitate hydratase;Cytoplasmic aconitate hydratase
   citrate <=> cis-aconitate + H2O  (system)
   Genes: WP_005353125.1

3. D-threo-isocitrate hydro-lyase (cis-aconitate-forming);aconitate hydratase;aconitase
   cis-aconitate + H2O <=> D-threo-isocitrate  (system)
   Genes: WP_005353125.1

4. isocitrate dehydrogenase;NADP-dependent isocitrate dehydrogenase;NADP+-dependent isocitrate dehydrogenase, EC 1.1.1.42
   NADP+ + D-threo-isocitrate <=> 2-oxoglutarate + CO2 + NADPH  (system)
   Genes: WP_005353122.1

Genes: WP_005354579.1, WP_005353125.1, WP_005353122.1

Subsystem: TCA cycle VII (acetate-producers)